Pyruvate metabolism in Dictyoglomus turgidum DSM 6724
Subsystem of KBase model GCF_000021645.1, a genome-scale metabolic model of Dictyoglomus turgidum DSM 6724. It holds 4 reactions and 4 genes.
The model file names no subsystems; reactions are grouped by the subsystem or pathway that their identifiers have in BiGG, VMH, KEGG or MetaCyc, so a group may be only a fragment of its pathway.

1. (S)-Lactate:ferricytochrome-c 2-oxidoreductase, EC 1.1.2.3
   2 Cytochrome c3+ + L-Lactate <-> Pyruvate + 2 H+ + 2 Cytochrome c2+  (cytosol)
   Genes: Dtur_0700

2. ATP:pyruvate,phosphate phosphotransferase, EC 2.7.9.1
   ATP + Phosphate + Pyruvate <-> PPi + AMP + Phosphoenolpyruvate + 2 H+  (cytosol)
   Genes: Dtur_1318

3. (S)-Malate:NADP+ oxidoreductase(oxaloacetate-decarboxylating), EC 1.1.1.40
   NADP + L-Malate <-> NADPH + CO2 + Pyruvate  (cytosol)
   Genes: Dtur_0967

4. Acetyl phosphate phosphohydrolase, EC 3.6.1.7
   H2O + Acetylphosphate -> Phosphate + Acetate + H+  (cytosol)
   Genes: Dtur_1396